De Novo Triacylglycerol Biosynthesis TG(18:1(11Z)/18:4(6Z,9Z,12Z,15Z)/20:4(8Z,11Z,14Z,17Z)) (SMP0090230, PW091250)

Organism: Rattus norvegicus
Category: Metabolic

Reactions:
1. NADH + Dihydroxyacetone phosphate + Hydrogen Ion => NAD + Glycerol 3-phosphate; catalysed by Glycerol-3-phosphate dehydrogenase [NAD(+)], cytoplasmic (Gpd1l)
2. Glycerol 3-phosphate + cis-Vaccenoyl-CoA => Coenzyme A + LPA(18:1(11Z)/0:0); catalysed by Glycerol-3-phosphate acyltransferase 2, mitochondrial (Gpat2)
3. Transport: LPA(18:1(11Z)/0:0) [Mitochondrial Outer Membrane] => LPA(18:1(11Z)/0:0) [Endoplasmic Reticulum Membrane]
4. Stearidonoyl-CoA + LPA(18:1(11Z)/0:0) => Coenzyme A + PA(18:1(11Z)/18:4(6Z,9Z,12Z,15Z)); catalysed by 1-acylglycerol-3-phosphate O-acyltransferase 1
5. Water + PA(18:1(11Z)/18:4(6Z,9Z,12Z,15Z)) => DG(18:1(11Z)/18:4(6Z,9Z,12Z,15Z)/0:0) + Phosphate; catalysed by Lipin 2
6. DG(18:1(11Z)/18:4(6Z,9Z,12Z,15Z)/0:0) + Eicosatetraenoyl-CoA => Coenzyme A + TG(18:1(11Z)/18:4(6Z,9Z,12Z,15Z)/20:4(8Z,11Z,14Z,17Z)); catalysed by Diacylglycerol O-acyltransferase (Dgat1)

Linked pathways:
Glycolysis via Dihydroxyacetone phosphate

Proteins:
Glycerol-3-phosphate dehydrogenase [NAD(+)] (Gpd1l, D3ZAP9); Glycerol-3-phosphate acyltransferase 2, mitochondrial (Gpat2, D3ZI76); 1-acylglycerol-3-phosphate O-acyltransferase 1; Lipin 2; Diacylglycerol O-acyltransferase 1 (Dgat1, Q9ERM3)

Metabolites:
Coenzyme A; DG(18:1(11Z)/18:4(6Z,9Z,12Z,15Z)/0:0); Dihydroxyacetone phosphate; Eicosatetraenoyl-CoA; Glycerol 3-phosphate; Hydrogen Ion; LPA(18:1(11Z)/0:0); NAD; NADH; PA(18:1(11Z)/18:4(6Z,9Z,12Z,15Z)); Phosphate; Stearidonoyl-CoA; TG(18:1(11Z)/18:4(6Z,9Z,12Z,15Z)/20:4(8Z,11Z,14Z,17Z)); Water; cis-Vaccenoyl-CoA

Description:
A triglyceride (TG, triacylglycerol, TAG, or triacylglyceride) is an ester derived from glycerol and three fatty acids. Triglycerides are the main constituents of body fat in humans and other animals, as well as vegetable fat. They are also present in the blood to enable the bidirectional transference of adipose fat and blood glucose from the liver, and are a major component of human skin oils (Wikipedia). De novo biosynthesis of triglycerides is also known as the phosphatidic acid pathway, and it is mainly associated with the liver and adipose tissue. All membrane-localized enzymes are coloured dark green in the image. First, dihydroxyacetone phosphate (or glycerone phosphate) from glycolysis is used by the cytosolic enzyme glycerol-3-phosphate dehydrogenase [NAD(+)] to synthesize sn-glycerol 3-phosphate. Second, the mitochondrial outer membrane enzyme glycerol-3-phosphate acyltransferase esterifies an acyl-group to the sn-1 position of sn-glycerol 3-phosphate to form 1-acyl-sn-glycerol 3-phosphate (lysophosphatidic acid or LPA). The next three steps are localized to the endoplasmic reticulum membrane. The enzyme 1-acyl-sn-glycerol-3-phosphate acyltransferase converts LPA into phosphatidic acid (1,2-diacyl-sn-glycerol 3-phosphate) by esterifying an acyl-group to the sn-2 position of the glycerol backbone. Next, magnesium-dependent phosphatidate phosphatase catalyzes the conversion of phosphatidic acid into diacylglycerol. Last, the enzyme diacylglycerol O-acyltransferase synthesizes triacylglycerol from diacylglycerol and a fatty acyl-CoA.